Primary bile acid biosynthesis in Staphylococcus caprae
Subsystem of 29380.14 (emmamglass/ProbioticsAndWomensHealth), a genome-scale metabolic model of Staphylococcus caprae. It holds 4 reactions and 1 gene.
The model file names no subsystems; reactions are grouped by the subsystem or pathway that their identifiers have in BiGG, VMH, KEGG or MetaCyc, so a group may be only a fragment of its pathway.
Identifiers like cbb:CLD_2374 are KEGG genes, often of other species, which seem to stand in for this genome's matching genes.

reaction | equation | compartment | EC | gene rule | PMID
rxn02795_c: Glycochenodeoxycholate amidohydrolase | Glycochenodeoxycholate + H2O <=> Chenodiol + Glycine | cytosol | 3.5.1.24 | cbb:CLD_2374 | -
rxn04068_c: Glycocholate amidohydrolase | Glycocholate + H2O <=> Cholate + Glycine | cytosol | 3.5.1.24 | cbb:CLD_2374 | -
rxn02015_c: Taurocholate amidohydrolase | Taurocholate + H2O <=> Taurine + Cholate | cytosol | 3.5.1.24 | cbb:CLD_2374 | -
rxn02796_c: chenodeoxycholoyltaurine amidohydrolase | Taurochenodeoxycholate + H2O <=> Taurine + Chenodiol | cytosol | 3.5.1.24, 3.5.1.74 | cbb:CLD_2374 | -